Path2Models BMID000000140821: Carbon fixation pathways in prokaryotes
Organism: Alkaliphilus oremlandii (strain OhILAs)
25 reactions and 60 genes.
The model assigns no subsystems; reactions are grouped by the KEGG pathway of their KEGG reaction, so a group may be only a fragment of its pathway. Arrows are two-way because the pipeline did not curate directions.

1. Succinate:CoA ligase (ADP-forming) (MNXR4958_i), EC 6.2.1.4, 6.2.1.5
   ADP + phosphate + succinyl-CoA(5-) <-> CoA + succinate(2-) + ATP  (intracellular)
   Genes: Clos_0623 or Clos_0624

2. Succinate:(acceptor) oxidoreductase (MNXR55430_i), EC 1.3.5.1, 1.3.99.1
   H(+) + succinate(2-) + FAD <-> H(+) + FADH2 + fumarate(2-)  (intracellular)
   Genes: Clos_0178 or Clos_0390 or Clos_0588 or Clos_2307 or Clos_2690 or Clos_2710

3. (S)-malate hydro-lyase (fumarate-forming) (MNXR2338_i), EC 4.2.1.2
   H2O + fumarate(2-) <-> (S)-malate  (intracellular)

4. succinyl-CoA:malate CoA-transferase (MNXR14596_i), EC 2.8.3.-
   succinyl-CoA(5-) + (S)-malate <-> (S)-malyl-CoA + succinate(2-)  (intracellular)
   Genes: Clos_0623 or Clos_0624

5. (S)-malate:NAD+ oxidoreductase (MNXR3464_i), EC 1.1.1.299, 1.1.1.37, 1.1.1.38
   H(+) + NADH(2-) + oxaloacetate <-> NAD(+) + (S)-malate  (intracellular)
   Genes: MetaCyc_GHBG_551_MONOMER

6. 5-methyltetrahydrofolate:NAD+ oxidoreductase (MNXR3644_i), EC 1.5.1.20
   H(+) + NADH(2-) + (6R)-5,10-methylenetetrahydrofolate <-> 5-methyltetrahydrofolate(2-) + NAD(+)  (intracellular)
   Genes: Clos_0078 or MetaCyc_GHBG_93_MONOMER

7. (S)-3-Hydroxybutanoyl-CoA:NAD+ oxidoreductase (MNXR2899_i), EC 1.1.1.157, 1.1.1.211, 1.1.1.35
   H(+) + NADH(2-) + acetoacetyl-CoA(4-) <-> (S)-3-hydroxybutanoyl-CoA(4-) + NAD(+)  (intracellular)
   Genes: Clos_0088

8. (S)-3-Hydroxybutanoyl-CoA hydro-lyase (MNXR1863_i), EC 4.2.1.-, 4.2.1.116, 4.2.1.17, 4.2.1.55
   H2O + crotonoyl-CoA(4-) <-> (S)-3-hydroxybutanoyl-CoA(4-)  (intracellular)
   Genes: Clos_0165 or MetaCyc_GHBG_180_MONOMER

9. Acetyl-CoA:acetyl-CoA C-acetyltransferase (MNXR341_i), EC 2.3.1.16, 2.3.1.9
   CoA + acetoacetyl-CoA(4-) <-> 2 acetyl-CoA(4-)  (intracellular)
   Genes: Clos_0084 or Clos_0258 or Clos_2444

10. acetyl-CoA:phosphate acetyltransferase (MNXR4502_i), EC 2.3.1.8
   CoA + acetyl phosphate(2-) <-> acetyl-CoA(4-) + phosphate  (intracellular)
   Genes: Clos_1360 or MetaCyc_GHBG_2475_MONOMER

11. Acetyl-CoA:carbon-dioxide ligase (ADP-forming) (MNXR358_i), EC 6.4.1.2
   H(+) + malonyl-CoA(5-) + ADP + phosphate <-> acetyl-CoA(4-) + ATP + bicarbonate  (intracellular)
   Genes: Clos_0394 or Clos_0395 or Clos_0396 or Clos_0397

12. Pyruvate:carbon-dioxide ligase (ADP-forming) (MNXR4112_i), EC 6.4.1.1
   pyruvate + ATP + bicarbonate <-> H(+) + oxaloacetate + ADP + phosphate  (intracellular)
   Genes: Clos_0443 or Clos_1574

13. phosphate:oxaloacetate carboxy-lyase (adding phosphate;phosphoenolpyruvate-forming) (MNXR4381_i), EC 4.1.1.31
   H(+) + oxaloacetate + phosphate <-> CO(2) + H2O + phosphoenolpyruvate  (intracellular)
   Genes: Clos_0884

14. 2-oxoglutarate:ferredoxin oxidoreductase (decarboxylating) (MNXR3972_i), EC 1.2.7.3
   2 H(+) + CO(2) + 2 reduced ferredoxin + succinyl-CoA(5-) <-> CoA + 2 oxidized ferredoxin + 2-oxoglutarate  (intracellular)
   Genes: Clos_1569 or Clos_1570 or Clos_1571 or Clos_1572 or Clos_2124 or Clos_2125 or Clos_2408 or Clos_2409 or Clos_2410 or Clos_2411 or Clos_1037 or Clos_2147

15. pyruvate:ferredoxin 2-oxidoreductase (CoA-acetylating) (MNXR56605_i), EC 1.2.7.-, 1.2.7.1
   H(+) + CO(2) + reduced ferredoxin + acetyl-CoA(4-) <-> CoA + oxidized ferredoxin + pyruvate  (intracellular)
   Genes: Clos_0237 or Clos_1953 or Clos_1037 or Clos_2147 or Clos_2398 or Clos_2688 or MetaCyc_GHBG_1066_MONOMER or MetaCyc_GHBG_2469_MONOMER

16. ATP:pyruvate,phosphate phosphotransferase (MNXR4389_i), EC 2.7.9.1
   pyruvate + ATP + phosphate <-> H(+) + diphosphate(3-) + AMP + phosphoenolpyruvate  (intracellular)
   Genes: Clos_1258 or MetaCyc_GHBG_1287_MONOMER

17. ATP:pyruvate,water phosphotransferase (MNXR4414_i), EC 2.7.9.2
   H2O + pyruvate + ATP <-> 2 H(+) + AMP + phosphoenolpyruvate + phosphate  (intracellular)
   Genes: Clos_0586 or MetaCyc_GHBG_1287_MONOMER

18. Acetate:CoA ligase (AMP-forming) (MNXR453_i), EC 6.2.1.1
   diphosphate(3-) + AMP + acetyl-CoA(4-) <-> CoA + acetate + ATP  (intracellular)

19. ATP:acetate phosphotransferase (MNXR390_i), EC 2.7.2.1, 2.7.2.15
   acetyl phosphate(2-) + ADP <-> acetate + ATP  (intracellular)
   Genes: Clos_1447 or MetaCyc_GHBG_1477_MONOMER

20. formate:NADP+ oxidoreductase (MNXR6148_i), EC 1.2.1.2, 1.2.1.43
   formate + NADP(+) <-> CO(2) + NADPH  (intracellular)
   Genes: Clos_0277 or Clos_2249 or MetaCyc_GHBG_2310_MONOMER

21. (R)-Methylmalonyl-CoA CoA-carbonylmutase (MNXR3604_i), EC 5.4.99.2
   succinyl-CoA(5-) <-> (R)-methylmalonyl-CoA(5-)  (intracellular)
   Genes: Clos_0436 or Clos_0437

22. 5,10-methylenetetrahydrofolate:NADP+ oxidoreductase (MNXR3642_i), EC 1.5.1.5
   (6R)-5,10-methylenetetrahydrofolate + NADP(+) <-> (6R)-5,10-methenyltetrahydrofolate + NADPH  (intracellular)
   Genes: Clos_0249 or MetaCyc_GHBG_264_MONOMER

23. 5,10-Methenyltetrahydrofolate 5-hydrolase (decyclizing) (MNXR3641_i), EC 3.5.4.9, 6.3.4.3
   H2O + (6R)-5,10-methenyltetrahydrofolate <-> H(+) + 10-formyltetrahydrofolate(2-)  (intracellular)
   Genes: Clos_0249 or MetaCyc_GHBG_264_MONOMER

24. Formate:tetrahydrofolate ligase (ADP-forming) (MNXR2319_i), EC 3.5.4.9, 6.3.4.3
   ATP + formate + (6S)-5,6,7,8-tetrahydrofolate <-> 10-formyltetrahydrofolate(2-) + ADP + phosphate  (intracellular)
   Genes: Clos_2127 or Clos_0540 or Clos_0541 or MetaCyc_GHBG_2188_MONOMER

25. citrate hydro-lyase (cis-aconitate-forming) (MNXR443_i), EC 4.2.1.3, 4.2.1.4
   H2O + cis-aconitate(3-) <-> citrate  (intracellular)

Genes: Clos_1569, Clos_1570, Clos_1571, Clos_1572, Clos_2124, Clos_2125, Clos_2408, Clos_2409, Clos_2410, Clos_2411, Clos_1037, Clos_2147, Clos_0623, Clos_0624, Clos_0084, Clos_0258, Clos_2444, Clos_0436, Clos_0437, Clos_1360, MetaCyc_GHBG_2475_MONOMER, Clos_1447, MetaCyc_GHBG_1477_MONOMER, Clos_1258, MetaCyc_GHBG_1287_MONOMER, Clos_0394, Clos_0395, Clos_0396, Clos_0397, Clos_0178, Clos_0390, Clos_0588, Clos_2307, Clos_2690, Clos_2710, Clos_0078, MetaCyc_GHBG_93_MONOMER, Clos_0249, MetaCyc_GHBG_264_MONOMER, Clos_2127, Clos_0540, Clos_0541, MetaCyc_GHBG_2188_MONOMER, Clos_0165, MetaCyc_GHBG_180_MONOMER, Clos_0237, Clos_1953, Clos_2398, Clos_2688, MetaCyc_GHBG_1066_MONOMER, MetaCyc_GHBG_2469_MONOMER, Clos_0088, Clos_0884, Clos_0443, Clos_1574, Clos_0586, Clos_0277, Clos_2249, MetaCyc_GHBG_2310_MONOMER, MetaCyc_GHBG_551_MONOMER